One subsystem of Path2Models BMID000000140444, a genome-scale metabolic model of Haloterrigena turkmenica (strain ATCC 51198 / DSM 5511 / NCIMB 13204 / VKM B-1734): 1 reaction and 6 genes.
The model assigns no subsystems; reactions are grouped by the KEGG pathway of their KEGG reaction, so a group may be only a fragment of its pathway. Arrows are two-way because the pipeline did not curate directions.

1. Urea amidohydrolase, EC 3.5.1.5
   2 H(+) + urea + H2O <=> CO(2) + 2 NH4(+)  (intracellular)
   Genes: HTUR_RS07630 or ureC or HTUR_RS07640 or MetaCyc_GH7B_1585_MONOMER or MetaCyc_GH7B_1586_MONOMER or MetaCyc_GH7B_1587_MONOMER
   KEGG R00131

Genes: HTUR_RS07630, ureC, HTUR_RS07640, MetaCyc_GH7B_1585_MONOMER, MetaCyc_GH7B_1586_MONOMER, MetaCyc_GH7B_1587_MONOMER

Subsystem: Atrazine degradation